A KEGG organism pathway
Organism: Pseudomonas sp. UW4 (Prokaryotes > Bacteria > other Gammaproteobacteria > Pseudomonas)
The steps and any description are KEGG's general ones. This genome's genes are matched to them by orthology.

[Reaction sequence 1]
1) Acetyl-[acyl-carrier protein] + Malonyl-[acyl-carrier protein] => Acetoacetyl-[acp]. Acetyl-[acyl-carrier protein] + Malonyl-[acyl-carrier protein] <=> Acetoacetyl-[acp] + CO2 + Acyl-carrier protein (R04355, EC 2.3.1.179, 2.3.1.41). Catalysed by 3-oxoacyl-[acyl-carrier-protein] synthase I: fabB1 (PputUW4_00361), fabB2 (PputUW4_04100); 3-oxoacyl-[acyl-carrier-protein] synthase II: fabF1 (PputUW4_00358), fabF2 (PputUW4_01383), fabF3 (PputUW4_04031).
2) Acetoacetyl-[acp] => (3R)-3-Hydroxybutanoyl-[acyl-carrier protein]. (3R)-3-Hydroxybutanoyl-[acyl-carrier protein] + NADP+ <=> Acetoacetyl-[acp] + NADPH + H+ (R04533, EC 1.1.1.100). Catalysed by 3-oxoacyl-[acyl-carrier protein] reductase: fabG1 (PputUW4_00359), fabG2 (PputUW4_00574), PputUW4_01652, PputUW4_02063, fabG3 (PputUW4_02236), fabG4 (PputUW4_02296), PputUW4_03034, fabG5 (PputUW4_03669), fabG6 (PputUW4_04033), fabG8 (PputUW4_04390).
3) (3R)-3-Hydroxybutanoyl-[acyl-carrier protein] => But-2-enoyl-[acyl-carrier protein]. (3R)-3-Hydroxybutanoyl-[acyl-carrier protein] <=> But-2-enoyl-[acyl-carrier protein] + H2O (R04428, EC 4.2.1.59). Catalysed by 3-hydroxyacyl-[acyl-carrier protein] dehydratase / trans-2-decenoyl-[acyl-carrier protein] isomerase: fabA2 (PputUW4_04099); 3-hydroxyacyl-[acyl-carrier-protein] dehydratase: fabZ (PputUW4_01099).
4) But-2-enoyl-[acyl-carrier protein] => Butyryl-[acp]. Butyryl-[acp] + NAD+ <=> But-2-enoyl-[acyl-carrier protein] + NADH + H+ (R04429, EC 1.3.1.9). Catalysed by enoyl-[acyl-carrier protein] reductase I: fabI (PputUW4_02888). Alternatively: Butyryl-[acp] + NADP+ <=> But-2-enoyl-[acyl-carrier protein] + NADPH + H+ (R04430, EC 1.3.1.10). Catalysed by enoyl-[acyl-carrier protein] reductase I: fabI.
5) Butyryl-[acp] + Malonyl-[acyl-carrier protein] => 3-Oxohexanoyl-[acp]. Butyryl-[acp] + Malonyl-[acyl-carrier protein] <=> 3-Oxohexanoyl-[acp] + CO2 + Acyl-carrier protein (R04952, EC 2.3.1.179, 2.3.1.41). Catalysed by 3-oxoacyl-[acyl-carrier-protein] synthase I: fabB1, fabB2; 3-oxoacyl-[acyl-carrier-protein] synthase II: fabF1, fabF2, fabF3.
6) 3-Oxohexanoyl-[acp] => (3R)-3-Hydroxyhexanoyl-[acyl-carrier protein]. (3R)-3-Hydroxyhexanoyl-[acyl-carrier protein] + NADP+ <=> 3-Oxohexanoyl-[acp] + NADPH + H+ (R04953, EC 1.1.1.100). Catalysed by 3-oxoacyl-[acyl-carrier protein] reductase: fabG1, fabG2, PputUW4_01652, PputUW4_02063, fabG3, fabG4, PputUW4_03034, fabG5, fabG6, fabG8.
7) (3R)-3-Hydroxyhexanoyl-[acyl-carrier protein] => trans-Hex-2-enoyl-[acp]. (3R)-3-Hydroxyhexanoyl-[acyl-carrier protein] <=> trans-Hex-2-enoyl-[acp] + H2O (R04954, EC 4.2.1.59). Catalysed by 3-hydroxyacyl-[acyl-carrier protein] dehydratase / trans-2-decenoyl-[acyl-carrier protein] isomerase: fabA2; 3-hydroxyacyl-[acyl-carrier-protein] dehydratase: fabZ.
8) trans-Hex-2-enoyl-[acp] => Hexanoyl-[acp]. Hexanoyl-[acp] + NAD+ <=> trans-Hex-2-enoyl-[acp] + NADH + H+ (R04955, EC 1.3.1.9). Catalysed by enoyl-[acyl-carrier protein] reductase I: fabI. Alternatively: Hexanoyl-[acp] + NADP+ <=> trans-Hex-2-enoyl-[acp] + NADPH + H+ (R04956, EC 1.3.1.10). Catalysed by enoyl-[acyl-carrier protein] reductase I: fabI.
9) Hexanoyl-[acp] + Malonyl-[acyl-carrier protein] => 3-Oxooctanoyl-[acp]. Hexanoyl-[acp] + Malonyl-[acyl-carrier protein] <=> 3-Oxooctanoyl-[acp] + CO2 + Acyl-carrier protein (R04957, EC 2.3.1.179, 2.3.1.41). Catalysed by 3-oxoacyl-[acyl-carrier-protein] synthase I: fabB1, fabB2; 3-oxoacyl-[acyl-carrier-protein] synthase II: fabF1, fabF2, fabF3.
10) 3-Oxooctanoyl-[acp] => (3R)-3-Hydroxyoctanoyl-[acyl-carrier protein]. (3R)-3-Hydroxyoctanoyl-[acyl-carrier protein] + NADP+ <=> 3-Oxooctanoyl-[acp] + NADPH + H+ (R04536, EC 1.1.1.100). Catalysed by 3-oxoacyl-[acyl-carrier protein] reductase: fabG1, fabG2, PputUW4_01652, PputUW4_02063, fabG3, fabG4, PputUW4_03034, fabG5, fabG6, fabG8.
11) (3R)-3-Hydroxyoctanoyl-[acyl-carrier protein] => trans-Oct-2-enoyl-[acp]. (3R)-3-Hydroxyoctanoyl-[acyl-carrier protein] <=> trans-Oct-2-enoyl-[acp] + H2O (R04537, EC 4.2.1.59). Catalysed by 3-hydroxyacyl-[acyl-carrier protein] dehydratase / trans-2-decenoyl-[acyl-carrier protein] isomerase: fabA2; 3-hydroxyacyl-[acyl-carrier-protein] dehydratase: fabZ.
12) trans-Oct-2-enoyl-[acp] => Octanoyl-[acp]. Octanoyl-[acp] + NAD+ <=> trans-Oct-2-enoyl-[acp] + NADH + H+ (R04958, EC 1.3.1.9). Catalysed by enoyl-[acyl-carrier protein] reductase I: fabI. Alternatively: Octanoyl-[acp] + NADP+ <=> trans-Oct-2-enoyl-[acp] + NADPH + H+ (R04959, EC 1.3.1.10). Catalysed by enoyl-[acyl-carrier protein] reductase I: fabI.
13) Octanoyl-[acp] + Malonyl-[acyl-carrier protein] => 3-Oxodecanoyl-[acp]. Octanoyl-[acp] + Malonyl-[acyl-carrier protein] <=> 3-Oxodecanoyl-[acp] + CO2 + Acyl-carrier protein (R04960, EC 2.3.1.179, 2.3.1.41). Catalysed by 3-oxoacyl-[acyl-carrier-protein] synthase I: fabB1, fabB2; 3-oxoacyl-[acyl-carrier-protein] synthase II: fabF1, fabF2, fabF3.
14) 3-Oxodecanoyl-[acp] => (3R)-3-Hydroxydecanoyl-[acyl-carrier protein]. (3R)-3-Hydroxydecanoyl-[acyl-carrier protein] + NADP+ <=> 3-Oxodecanoyl-[acp] + NADPH (R04534, EC 1.1.1.100). Catalysed by 3-oxoacyl-[acyl-carrier protein] reductase: fabG1, fabG2, PputUW4_01652, PputUW4_02063, fabG3, fabG4, PputUW4_03034, fabG5, fabG6, fabG8.
15) (3R)-3-Hydroxydecanoyl-[acyl-carrier protein] => trans-Dec-2-enoyl-[acp]. (3R)-3-Hydroxydecanoyl-[acyl-carrier protein] <=> trans-Dec-2-enoyl-[acp] + H2O (R04535, EC 4.2.1.59). Catalysed by 3-hydroxyacyl-[acyl-carrier protein] dehydratase / trans-2-decenoyl-[acyl-carrier protein] isomerase: fabA2; 3-hydroxyacyl-[acyl-carrier-protein] dehydratase: fabZ.
16) trans-Dec-2-enoyl-[acp] => Decanoyl-[acp]. Decanoyl-[acp] + NAD+ <=> trans-Dec-2-enoyl-[acp] + NADH + H+ (R04961, EC 1.3.1.9). Catalysed by enoyl-[acyl-carrier protein] reductase I: fabI. Alternatively: Decanoyl-[acp] + NADP+ <=> trans-Dec-2-enoyl-[acp] + NADPH + H+ (R04962, EC 1.3.1.10). Catalysed by enoyl-[acyl-carrier protein] reductase I: fabI.
17) Decanoyl-[acp] + Malonyl-[acyl-carrier protein] => 3-Oxododecanoyl-[acp]. Decanoyl-[acp] + Malonyl-[acyl-carrier protein] <=> 3-Oxododecanoyl-[acp] + CO2 + Acyl-carrier protein (R04963, EC 2.3.1.179, 2.3.1.41). Catalysed by 3-oxoacyl-[acyl-carrier-protein] synthase I: fabB1, fabB2; 3-oxoacyl-[acyl-carrier-protein] synthase II: fabF1, fabF2, fabF3.
18) 3-Oxododecanoyl-[acp] => (3R)-3-Hydroxydodecanoyl-[acyl-carrier protein]. (3R)-3-Hydroxydodecanoyl-[acyl-carrier protein] + NADP+ <=> 3-Oxododecanoyl-[acp] + NADPH + H+ (R04964, EC 1.1.1.100). Catalysed by 3-oxoacyl-[acyl-carrier protein] reductase: fabG1, fabG2, PputUW4_01652, PputUW4_02063, fabG3, fabG4, PputUW4_03034, fabG5, fabG6, fabG8.
19) (3R)-3-Hydroxydodecanoyl-[acyl-carrier protein] => trans-Dodec-2-enoyl-[acp]. (3R)-3-Hydroxydodecanoyl-[acyl-carrier protein] <=> trans-Dodec-2-enoyl-[acp] + H2O (R04965, EC 4.2.1.59). Catalysed by 3-hydroxyacyl-[acyl-carrier protein] dehydratase / trans-2-decenoyl-[acyl-carrier protein] isomerase: fabA2; 3-hydroxyacyl-[acyl-carrier-protein] dehydratase: fabZ.
20) trans-Dodec-2-enoyl-[acp] => Dodecanoyl-[acyl-carrier protein]. Dodecanoyl-[acyl-carrier protein] + NAD+ <=> trans-Dodec-2-enoyl-[acp] + NADH + H+ (R04724, EC 1.3.1.9). Catalysed by enoyl-[acyl-carrier protein] reductase I: fabI. Alternatively: Dodecanoyl-[acyl-carrier protein] + NADP+ <=> trans-Dodec-2-enoyl-[acp] + NADPH + H+ (R04725, EC 1.3.1.10). Catalysed by enoyl-[acyl-carrier protein] reductase I: fabI.
21) Dodecanoyl-[acyl-carrier protein] + Malonyl-[acyl-carrier protein] => 3-Oxotetradecanoyl-[acp]. Dodecanoyl-[acyl-carrier protein] + Malonyl-[acyl-carrier protein] <=> 3-Oxotetradecanoyl-[acp] + CO2 + Acyl-carrier protein (R04726, EC 2.3.1.179, 2.3.1.41). Catalysed by 3-oxoacyl-[acyl-carrier-protein] synthase I: fabB1, fabB2; 3-oxoacyl-[acyl-carrier-protein] synthase II: fabF1, fabF2, fabF3.
22) 3-Oxotetradecanoyl-[acp] => (3R)-3-Hydroxytetradecanoyl-[acyl-carrier protein]. (3R)-3-Hydroxytetradecanoyl-[acyl-carrier protein] + NADP+ <=> 3-Oxotetradecanoyl-[acp] + NADPH + H+ (R04566, EC 1.1.1.100). Catalysed by 3-oxoacyl-[acyl-carrier protein] reductase: fabG1, fabG2, PputUW4_01652, PputUW4_02063, fabG3, fabG4, PputUW4_03034, fabG5, fabG6, fabG8.
23) (3R)-3-Hydroxytetradecanoyl-[acyl-carrier protein] => trans-Tetradec-2-enoyl-[acp]. (3R)-3-Hydroxytetradecanoyl-[acyl-carrier protein] <=> trans-Tetradec-2-enoyl-[acp] + H2O (R04568, EC 4.2.1.59). Catalysed by 3-hydroxyacyl-[acyl-carrier protein] dehydratase / trans-2-decenoyl-[acyl-carrier protein] isomerase: fabA2; 3-hydroxyacyl-[acyl-carrier-protein] dehydratase: fabZ.
24) trans-Tetradec-2-enoyl-[acp] => Tetradecanoyl-[acp]. Tetradecanoyl-[acp] + NAD+ <=> trans-Tetradec-2-enoyl-[acp] + NADH + H+ (R04966, EC 1.3.1.9). Catalysed by enoyl-[acyl-carrier protein] reductase I: fabI. Alternatively: Tetradecanoyl-[acp] + NADP+ <=> trans-Tetradec-2-enoyl-[acp] + NADPH + H+ (R04967, EC 1.3.1.10). Catalysed by enoyl-[acyl-carrier protein] reductase I: fabI.
25) Tetradecanoyl-[acp] + Malonyl-[acyl-carrier protein] => 3-Oxohexadecanoyl-[acp]. Tetradecanoyl-[acp] + Malonyl-[acyl-carrier protein] <=> 3-Oxohexadecanoyl-[acp] + CO2 + Acyl-carrier protein (R04968, EC 2.3.1.179, 2.3.1.41). Catalysed by 3-oxoacyl-[acyl-carrier-protein] synthase I: fabB1, fabB2; 3-oxoacyl-[acyl-carrier-protein] synthase II: fabF1, fabF2, fabF3.
26) 3-Oxohexadecanoyl-[acp] => (3R)-3-Hydroxypalmitoyl-[acyl-carrier protein]. (3R)-3-Hydroxypalmitoyl-[acyl-carrier protein] + NADP+ <=> 3-Oxohexadecanoyl-[acp] + NADPH + H+ (R04543, EC 1.1.1.100). Catalysed by 3-oxoacyl-[acyl-carrier protein] reductase: fabG1, fabG2, PputUW4_01652, PputUW4_02063, fabG3, fabG4, PputUW4_03034, fabG5, fabG6, fabG8.
27) (3R)-3-Hydroxypalmitoyl-[acyl-carrier protein] => trans-Hexadec-2-enoyl-[acp]. (3R)-3-Hydroxypalmitoyl-[acyl-carrier protein] <=> trans-Hexadec-2-enoyl-[acp] + H2O (R04544, EC 4.2.1.59). Catalysed by 3-hydroxyacyl-[acyl-carrier protein] dehydratase / trans-2-decenoyl-[acyl-carrier protein] isomerase: fabA2; 3-hydroxyacyl-[acyl-carrier-protein] dehydratase: fabZ.
28) trans-Hexadec-2-enoyl-[acp] => Hexadecanoyl-[acp]. Hexadecanoyl-[acp] + NAD+ <=> trans-Hexadec-2-enoyl-[acp] + NADH + H+ (R04969, EC 1.3.1.9). Catalysed by enoyl-[acyl-carrier protein] reductase I: fabI. Alternatively: Hexadecanoyl-[acp] + NADP+ <=> trans-Hexadec-2-enoyl-[acp] + NADPH + H+ (R04970, EC 1.3.1.10). Catalysed by enoyl-[acyl-carrier protein] reductase I: fabI.

[Reaction sequence 2 (genes listed for only part of it)]
1) Palmitoyl-CoA => trans-Hexadec-2-enoyl-CoA. Palmitoyl-CoA + FAD <=> trans-Hexadec-2-enoyl-CoA + FADH2 (R01279, EC 1.3.8.7, 1.3.8.8, 1.3.99.-). Catalysed by acyl-CoA dehydrogenase: PputUW4_01770, PputUW4_02067, PputUW4_02074, PputUW4_02077, PputUW4_02291, PputUW4_02601, PputUW4_02751, PputUW4_03338, PputUW4_03574; long-chain-acyl-CoA dehydrogenase: PputUW4_04528; acyl-CoA dehydrogenase: fadE (PputUW4_04060).
2) trans-Hexadec-2-enoyl-CoA <=> (S)-3-Hydroxyhexadecanoyl-CoA. (S)-3-Hydroxyhexadecanoyl-CoA <=> trans-Hexadec-2-enoyl-CoA + H2O (R04738, EC 4.2.1.17). Catalysed by enoyl-CoA hydratase: PputUW4_02466; 3-hydroxyacyl-CoA dehydrogenase / enoyl-CoA hydratase / 3-hydroxybutyryl-CoA epimerase: fadJ (PputUW4_03683); 3-hydroxyacyl-CoA dehydrogenase / enoyl-CoA hydratase / 3-hydroxybutyryl-CoA epimerase / enoyl-CoA isomerase: fadB (PputUW4_03523).
3) (S)-3-Hydroxyhexadecanoyl-CoA <=> 3-Oxopalmitoyl-CoA. (S)-3-Hydroxyhexadecanoyl-CoA + NAD+ <=> 3-Oxopalmitoyl-CoA + NADH + H+ (R04737, EC 1.1.1.35). Catalysed by 3-hydroxyacyl-CoA dehydrogenase / enoyl-CoA hydratase / 3-hydroxybutyryl-CoA epimerase: fadJ; 3-hydroxyacyl-CoA dehydrogenase / enoyl-CoA hydratase / 3-hydroxybutyryl-CoA epimerase / enoyl-CoA isomerase: fadB.
4) 3-Oxopalmitoyl-CoA <=> Tetradecanoyl-CoA + Acetyl-CoA. Tetradecanoyl-CoA + Acetyl-CoA <=> CoA + 3-Oxopalmitoyl-CoA (R03991, EC 2.3.1.16). Catalysed by acetyl-CoA acyltransferase: PputUW4_01341, fadA (PputUW4_03522).
5) Tetradecanoyl-CoA => trans-Tetradec-2-enoyl-CoA. Tetradecanoyl-CoA + FAD <=> trans-Tetradec-2-enoyl-CoA + FADH2 (R03990, EC 1.3.8.7, 1.3.8.8, 1.3.99.-). Catalysed by acyl-CoA dehydrogenase: PputUW4_01770, PputUW4_02067, PputUW4_02074, PputUW4_02077, PputUW4_02291, PputUW4_02601, PputUW4_02751, PputUW4_03338, PputUW4_03574; long-chain-acyl-CoA dehydrogenase: PputUW4_04528; acyl-CoA dehydrogenase: fadE.
6) trans-Tetradec-2-enoyl-CoA <=> (S)-3-Hydroxytetradecanoyl-CoA. (S)-3-Hydroxytetradecanoyl-CoA <=> trans-Tetradec-2-enoyl-CoA + H2O (R04740, EC 4.2.1.17). Catalysed by enoyl-CoA hydratase: PputUW4_02466; 3-hydroxyacyl-CoA dehydrogenase / enoyl-CoA hydratase / 3-hydroxybutyryl-CoA epimerase: fadJ; 3-hydroxyacyl-CoA dehydrogenase / enoyl-CoA hydratase / 3-hydroxybutyryl-CoA epimerase / enoyl-CoA isomerase: fadB.
7) (S)-3-Hydroxytetradecanoyl-CoA <=> 3-Oxotetradecanoyl-CoA. (S)-3-Hydroxytetradecanoyl-CoA + NAD+ <=> 3-Oxotetradecanoyl-CoA + NADH (R04739, EC 1.1.1.35). Catalysed by 3-hydroxyacyl-CoA dehydrogenase / enoyl-CoA hydratase / 3-hydroxybutyryl-CoA epimerase: fadJ; 3-hydroxyacyl-CoA dehydrogenase / enoyl-CoA hydratase / 3-hydroxybutyryl-CoA epimerase / enoyl-CoA isomerase: fadB.
8) 3-Oxotetradecanoyl-CoA <=> Lauroyl-CoA + Acetyl-CoA. Lauroyl-CoA + Acetyl-CoA <=> CoA + 3-Oxotetradecanoyl-CoA (R03858, EC 2.3.1.16). Catalysed by acetyl-CoA acyltransferase: PputUW4_01341, fadA.
9) Lauroyl-CoA => 2-trans-Dodecenoyl-CoA. Lauroyl-CoA + FAD <=> 2-trans-Dodecenoyl-CoA + FADH2 (R03857, EC 1.3.8.7, 1.3.8.8, 1.3.99.-). Catalysed by acyl-CoA dehydrogenase: PputUW4_01770, PputUW4_02067, PputUW4_02074, PputUW4_02077, PputUW4_02291, PputUW4_02601, PputUW4_02751, PputUW4_03338, PputUW4_03574; long-chain-acyl-CoA dehydrogenase: PputUW4_04528; acyl-CoA dehydrogenase: fadE.
10) 2-trans-Dodecenoyl-CoA <=> (S)-3-Hydroxydodecanoyl-CoA. (S)-3-Hydroxydodecanoyl-CoA <=> 2-trans-Dodecenoyl-CoA + H2O (R04170, EC 4.2.1.17). Catalysed by enoyl-CoA hydratase: PputUW4_02466; 3-hydroxyacyl-CoA dehydrogenase / enoyl-CoA hydratase / 3-hydroxybutyryl-CoA epimerase: fadJ; 3-hydroxyacyl-CoA dehydrogenase / enoyl-CoA hydratase / 3-hydroxybutyryl-CoA epimerase / enoyl-CoA isomerase: fadB.
11) (S)-3-Hydroxydodecanoyl-CoA <=> 3-Oxododecanoyl-CoA. (S)-3-Hydroxydodecanoyl-CoA + NAD+ <=> 3-Oxododecanoyl-CoA + NADH + H+ (R04741, EC 1.1.1.35). Catalysed by 3-hydroxyacyl-CoA dehydrogenase / enoyl-CoA hydratase / 3-hydroxybutyryl-CoA epimerase: fadJ; 3-hydroxyacyl-CoA dehydrogenase / enoyl-CoA hydratase / 3-hydroxybutyryl-CoA epimerase / enoyl-CoA isomerase: fadB.
12) 3-Oxododecanoyl-CoA <=> Decanoyl-CoA + Acetyl-CoA. Decanoyl-CoA + Acetyl-CoA <=> CoA + 3-Oxododecanoyl-CoA (R04742, EC 2.3.1.16). Catalysed by acetyl-CoA acyltransferase: PputUW4_01341, fadA.
13) Decanoyl-CoA => trans-Dec-2-enoyl-CoA. Decanoyl-CoA + FAD <=> trans-Dec-2-enoyl-CoA + FADH2 (R04754, EC 1.3.8.7, 1.3.8.8, 1.3.99.-). Catalysed by acyl-CoA dehydrogenase: PputUW4_01770, PputUW4_02067, PputUW4_02074, PputUW4_02077, PputUW4_02291, PputUW4_02601, PputUW4_02751, PputUW4_03338, PputUW4_03574; long-chain-acyl-CoA dehydrogenase: PputUW4_04528; acyl-CoA dehydrogenase: fadE.
14) trans-Dec-2-enoyl-CoA <=> (S)-Hydroxydecanoyl-CoA. (S)-Hydroxydecanoyl-CoA <=> trans-Dec-2-enoyl-CoA + H2O (R04744, EC 4.2.1.17). Catalysed by enoyl-CoA hydratase: PputUW4_02466; 3-hydroxyacyl-CoA dehydrogenase / enoyl-CoA hydratase / 3-hydroxybutyryl-CoA epimerase: fadJ; 3-hydroxyacyl-CoA dehydrogenase / enoyl-CoA hydratase / 3-hydroxybutyryl-CoA epimerase / enoyl-CoA isomerase: fadB.
15) (S)-Hydroxydecanoyl-CoA <=> 3-Oxodecanoyl-CoA. Reaction R04743. No gene is listed for this step.
16) 3-Oxodecanoyl-CoA <=> Octanoyl-CoA + Acetyl-CoA. Octanoyl-CoA + Acetyl-CoA <=> CoA + 3-Oxodecanoyl-CoA (R03778, EC 2.3.1.16). Catalysed by acetyl-CoA acyltransferase: PputUW4_01341, fadA.
17) Octanoyl-CoA => trans-Oct-2-enoyl-CoA. Octanoyl-CoA + FAD <=> trans-Oct-2-enoyl-CoA + FADH2 (R03777, EC 1.3.8.7, 1.3.8.8, 1.3.99.-). Catalysed by acyl-CoA dehydrogenase: PputUW4_01770, PputUW4_02067, PputUW4_02074, PputUW4_02077, PputUW4_02291, PputUW4_02601, PputUW4_02751, PputUW4_03338, PputUW4_03574; long-chain-acyl-CoA dehydrogenase: PputUW4_04528; acyl-CoA dehydrogenase: fadE.
18) trans-Oct-2-enoyl-CoA <=> (S)-3-Hydroxyoctanoyl-CoA. (S)-3-Hydroxyoctanoyl-CoA <=> trans-Oct-2-enoyl-CoA + H2O (R04746, EC 4.2.1.17). Catalysed by enoyl-CoA hydratase: PputUW4_02466; 3-hydroxyacyl-CoA dehydrogenase / enoyl-CoA hydratase / 3-hydroxybutyryl-CoA epimerase: fadJ; 3-hydroxyacyl-CoA dehydrogenase / enoyl-CoA hydratase / 3-hydroxybutyryl-CoA epimerase / enoyl-CoA isomerase: fadB.
19) (S)-3-Hydroxyoctanoyl-CoA <=> 3-Oxooctanoyl-CoA. (S)-3-Hydroxyoctanoyl-CoA + NAD+ <=> 3-Oxooctanoyl-CoA + NADH + H+ (R04745, EC 1.1.1.35). Catalysed by 3-hydroxyacyl-CoA dehydrogenase / enoyl-CoA hydratase / 3-hydroxybutyryl-CoA epimerase: fadJ; 3-hydroxyacyl-CoA dehydrogenase / enoyl-CoA hydratase / 3-hydroxybutyryl-CoA epimerase / enoyl-CoA isomerase: fadB.
20) 3-Oxooctanoyl-CoA <=> Hexanoyl-CoA + Acetyl-CoA. Hexanoyl-CoA + Acetyl-CoA <=> CoA + 3-Oxooctanoyl-CoA (R04747, EC 2.3.1.16). Catalysed by acetyl-CoA acyltransferase: PputUW4_01341, fadA.
21) Hexanoyl-CoA => trans-Hex-2-enoyl-CoA. Hexanoyl-CoA + FAD <=> trans-Hex-2-enoyl-CoA + FADH2 (R04751, EC 1.3.8.1, 1.3.8.7, 1.3.8.8, 1.3.99.-). Catalysed by butyryl-CoA dehydrogenase: PputUW4_02465; acyl-CoA dehydrogenase: PputUW4_01770, PputUW4_02067, PputUW4_02074, PputUW4_02077, PputUW4_02291, PputUW4_02601, PputUW4_02751, PputUW4_03338, PputUW4_03574; long-chain-acyl-CoA dehydrogenase: PputUW4_04528; acyl-CoA dehydrogenase: fadE.
22) trans-Hex-2-enoyl-CoA <=> (S)-Hydroxyhexanoyl-CoA. (S)-Hydroxyhexanoyl-CoA <=> trans-Hex-2-enoyl-CoA + H2O (R04749, EC 4.2.1.17). Catalysed by enoyl-CoA hydratase: PputUW4_02466; 3-hydroxyacyl-CoA dehydrogenase / enoyl-CoA hydratase / 3-hydroxybutyryl-CoA epimerase: fadJ; 3-hydroxyacyl-CoA dehydrogenase / enoyl-CoA hydratase / 3-hydroxybutyryl-CoA epimerase / enoyl-CoA isomerase: fadB.
23) (S)-Hydroxyhexanoyl-CoA <=> 3-Oxohexanoyl-CoA. (S)-Hydroxyhexanoyl-CoA + NAD+ <=> 3-Oxohexanoyl-CoA + NADH + H+ (R04748, EC 1.1.1.35). Catalysed by 3-hydroxyacyl-CoA dehydrogenase / enoyl-CoA hydratase / 3-hydroxybutyryl-CoA epimerase: fadJ; 3-hydroxyacyl-CoA dehydrogenase / enoyl-CoA hydratase / 3-hydroxybutyryl-CoA epimerase / enoyl-CoA isomerase: fadB.
24) 3-Oxohexanoyl-CoA <=> Butanoyl-CoA + Acetyl-CoA. Acetyl-CoA + Butanoyl-CoA <=> CoA + 3-Oxohexanoyl-CoA (R01177, EC 2.3.1.16, 2.3.1.9). Catalysed by acetyl-CoA C-acetyltransferase: PputUW4_00575, PputUW4_01593, PputUW4_01654, PputUW4_01695, atoB (PputUW4_01994), PputUW4_02464, PputUW4_03684; acetyl-CoA acyltransferase: PputUW4_01341, fadA.
25) Butanoyl-CoA <=> Crotonoyl-CoA. Butanoyl-CoA + FAD <=> FADH2 + Crotonoyl-CoA (R01175, EC 1.3.8.1, 1.3.8.7, 1.3.99.-). Catalysed by butyryl-CoA dehydrogenase: PputUW4_02465; acyl-CoA dehydrogenase: PputUW4_01770, PputUW4_02067, PputUW4_02074, PputUW4_02077, PputUW4_02291, PputUW4_02601, PputUW4_02751, PputUW4_03338, PputUW4_03574; acyl-CoA dehydrogenase: fadE.
26) Crotonoyl-CoA <=> (S)-3-Hydroxybutanoyl-CoA. (S)-3-Hydroxybutanoyl-CoA <=> Crotonoyl-CoA + H2O (R03026, EC 4.2.1.17). Catalysed by enoyl-CoA hydratase: PputUW4_02466; 3-hydroxyacyl-CoA dehydrogenase / enoyl-CoA hydratase / 3-hydroxybutyryl-CoA epimerase: fadJ; 3-hydroxyacyl-CoA dehydrogenase / enoyl-CoA hydratase / 3-hydroxybutyryl-CoA epimerase / enoyl-CoA isomerase: fadB.
27) (S)-3-Hydroxybutanoyl-CoA <=> Acetoacetyl-CoA. (S)-3-Hydroxybutanoyl-CoA + NAD+ <=> Acetoacetyl-CoA + NADH + H+ (R01975, EC 1.1.1.35). Catalysed by 3-hydroxyacyl-CoA dehydrogenase / enoyl-CoA hydratase / 3-hydroxybutyryl-CoA epimerase: fadJ; 3-hydroxyacyl-CoA dehydrogenase / enoyl-CoA hydratase / 3-hydroxybutyryl-CoA epimerase / enoyl-CoA isomerase: fadB.
28) Acetoacetyl-CoA <=> Acetyl-CoA. 2 Acetyl-CoA <=> CoA + Acetoacetyl-CoA (R00238, EC 2.3.1.16, 2.3.1.9). Catalysed by acetyl-CoA C-acetyltransferase: PputUW4_00575, PputUW4_01593, PputUW4_01654, PputUW4_01695, atoB, PputUW4_02464, PputUW4_03684; acetyl-CoA acyltransferase: PputUW4_01341, fadA.

[Reaction sequence 3 (genes listed for only part of it)]
1) Acetyl-CoA => Malonyl-CoA. ATP + Acetyl-CoA + HCO3- <=> ADP + Orthophosphate + Malonyl-CoA (R00742, EC 6.4.1.2). Catalysed by acetyl-CoA carboxylase, biotin carboxylase subunit: accC (PputUW4_00552); acetyl-CoA carboxylase carboxyl transferase subunit alpha: accA (PputUW4_01104); acetyl-CoA carboxylase carboxyl transferase subunit beta: accD (PputUW4_03441); acetyl-CoA carboxylase biotin carboxyl carrier protein: accB (PputUW4_00553).
2) Malonyl-CoA => Malonyl-[acyl-carrier protein]. Malonyl-CoA + Acyl-carrier protein <=> CoA + Malonyl-[acyl-carrier protein] (R01626, EC 2.3.1.39). Catalysed by [acyl-carrier-protein] S-malonyltransferase: fabD (PputUW4_04034).
3) From the substrate of step 1: Acetyl-CoA => Acetyl-[acyl-carrier protein]. Reaction R01624. No gene is listed for this step.
4) Acetyl-[acyl-carrier protein] + Malonyl-[acyl-carrier protein] => Acetoacetyl-[acp]. Reaction R04355 (fabB1, fabB2, fabF1, fabF2, fabF3), as in step 1 of reaction sequence 1.
- Alternative to steps 3-4: Acetyl-CoA + Malonyl-[acyl-carrier protein] => Acetoacetyl-[acp]. Acetyl-CoA + Malonyl-[acyl-carrier protein] <=> Acetoacetyl-[acp] + CoA + CO2 (R10707, EC 2.3.1.180). Catalysed by 3-oxoacyl-[acyl-carrier-protein] synthase III: fabH1 (PputUW4_03890).

[Further reactions]
- Hexadecanoic acid => Palmitoyl-CoA. ATP + Hexadecanoic acid + CoA <=> AMP + Palmitoyl-CoA + Diphosphate (R01280, EC 6.2.1.3). Catalysed by long-chain-fatty-acid---CoA ligase: PputUW4_04092, fadD1 (PputUW4_04241), fadD2 (PputUW4_04242).
- Hexadecanoyl-[acp] => 3-Oxostearoyl-[acp]. Hexadecanoyl-[acp] + Malonyl-[acyl-carrier protein] <=> 3-Oxostearoyl-[acp] + Acyl-carrier protein + CO2 (R07762, EC 2.3.1.179, 2.3.1.41). Catalysed by 3-oxoacyl-[acyl-carrier-protein] synthase I: fabB1, fabB2; 3-oxoacyl-[acyl-carrier-protein] synthase II: fabF1, fabF2, fabF3.
- 3-Oxostearoyl-[acp] => (3R)-3-Hydroxyoctadecanoyl-[acyl-carrier protein]. 3-Oxostearoyl-[acp] + NADPH + H+ <=> (3R)-3-Hydroxyoctadecanoyl-[acyl-carrier protein] + NADP+ (R07763, EC 1.1.1.100). Catalysed by 3-oxoacyl-[acyl-carrier protein] reductase: fabG1, fabG2, PputUW4_01652, PputUW4_02063, fabG3, fabG4, PputUW4_03034, fabG5, fabG6, fabG8.
- (3R)-3-Hydroxyoctadecanoyl-[acyl-carrier protein] => (2E)-Octadecenoyl-[acp]. (3R)-3-Hydroxyoctadecanoyl-[acyl-carrier protein] <=> (2E)-Octadecenoyl-[acp] + H2O (R07764, EC 2.3.1.-, 4.2.1.-). Catalysed by 3-hydroxyacyl-[acyl-carrier-protein] dehydratase: fabZ.
- (2E)-Octadecenoyl-[acp] => Octadecanoyl-[acyl-carrier protein]. (2E)-Octadecenoyl-[acp] + NADH + H+ <=> Octadecanoyl-[acyl-carrier protein] + NAD+ (R07765, EC 1.3.1.9). Catalysed by enoyl-[acyl-carrier protein] reductase I: fabI.
- Links Stearoyl-CoA and Oleoyl-CoA. Stearoyl-CoA + 2 Ferrocytochrome b5 + Oxygen + 2 H+ <=> Oleoyl-CoA + 2 Ferricytochrome b5 + 2 H2O (R02222, EC 1.14.19.1). Catalysed by stearoyl-CoA desaturase (Delta-9 desaturase): PputUW4_00151.

Name of this pathway: Fatty acid metabolism - Pseudomonas sp. UW4
KEGG pathway ppuu01212
Class: Pathway map

[Modules complete in this genome]
- beta-Oxidation, acyl-CoA synthesis (M00086)
- Fatty acid biosynthesis, initiation (M00082)
- Fatty acid biosynthesis, elongation (M00083)
- beta-Oxidation (M00087)
